Pathway: Amino sugar and nucleotide sugar metabolism - Prochlorococcus marinus MIT 9312
KEGG pathway pmi00520
Organism: Prochlorococcus marinus MIT 9312 (Prokaryotes > Bacteria > Cyanobacteriota > Prochlorococcus)
Projected from a reference pathway through KEGG orthologs, so not all of it need apply to this organism.
Class: Metabolism > Glycan biosynthesis and metabolism

[UDP-MurNAc biosynthesis, Fru-6P => UDP-MurNAc (module M00995, complete in this genome)]
Step 1: D-Fructose 6-phosphate => D-Glucosamine 6-phosphate. L-Glutamine + D-Fructose 6-phosphate <=> L-Glutamate + D-Glucosamine 6-phosphate (R00768, EC 2.6.1.16). Catalysed by glutamine---fructose-6-phosphate transaminase (isomerizing): PMT9312_1699.
Step 2: D-Glucosamine 6-phosphate <=> alpha-D-Glucosamine 1-phosphate. alpha-D-Glucosamine 1-phosphate <=> D-Glucosamine 6-phosphate (R02060, EC 5.4.2.10). Catalysed by phosphoglucosamine mutase: PMT9312_0243.
Step 3: alpha-D-Glucosamine 1-phosphate => N-Acetyl-alpha-D-glucosamine 1-phosphate. Acetyl-CoA + alpha-D-Glucosamine 1-phosphate <=> CoA + N-Acetyl-alpha-D-glucosamine 1-phosphate (R05332, EC 2.3.1.157). Catalysed by bifunctional UDP-N-acetylglucosamine pyrophosphorylase / glucosamine-1-phosphate N-acetyltransferase: PMT9312_0611.
Step 4: N-Acetyl-alpha-D-glucosamine 1-phosphate => UDP-N-acetyl-alpha-D-glucosamine. UTP + N-Acetyl-alpha-D-glucosamine 1-phosphate <=> Diphosphate + UDP-N-acetyl-alpha-D-glucosamine (R00416, EC 2.7.7.23). Catalysed by bifunctional UDP-N-acetylglucosamine pyrophosphorylase / glucosamine-1-phosphate N-acetyltransferase: PMT9312_0611.
Step 5: UDP-N-acetyl-alpha-D-glucosamine => UDP-N-acetyl-3-(1-carboxyvinyl)-D-glucosamine. Phosphoenolpyruvate + UDP-N-acetyl-alpha-D-glucosamine <=> UDP-N-acetyl-3-(1-carboxyvinyl)-D-glucosamine + Orthophosphate (R00660, EC 2.5.1.7). Catalysed by UDP-N-acetylglucosamine 1-carboxyvinyltransferase: PMT9312_1396.
Step 6: UDP-N-acetyl-3-(1-carboxyvinyl)-D-glucosamine => UDP-N-acetylmuramate. UDP-N-acetylmuramate + NAD+ <=> UDP-N-acetyl-3-(1-carboxyvinyl)-D-glucosamine + NADH + H+ (R03191, EC 1.3.1.98). Catalysed by UDP-N-acetylmuramate dehydrogenase: PMT9312_0021. Alternatively: UDP-N-acetylmuramate + NADP+ <=> UDP-N-acetyl-3-(1-carboxyvinyl)-D-glucosamine + NADPH + H+ (R03192, EC 1.3.1.98). Catalysed by UDP-N-acetylmuramate dehydrogenase: PMT9312_0021.

[UDP-Glc biosynthesis, Glc => UDP-Glc (module M00549, complete in this genome)]
Step 1: alpha-D-Glucose => alpha-D-Glucose 6-phosphate. ATP + alpha-D-Glucose <=> ADP + alpha-D-Glucose 6-phosphate (R01786, EC 2.7.1.2). Catalysed by glucokinase: PMT9312_0596.
Step 2: alpha-D-Glucose 6-phosphate <=> D-Glucose 1-phosphate. D-Glucose 1-phosphate <=> alpha-D-Glucose 6-phosphate (R00959, EC 5.4.2.2). Catalysed by phosphoglucomutase: PMT9312_0079.
Step 3: D-Glucose 1-phosphate <=> UDP-glucose. UTP + D-Glucose 1-phosphate <=> Diphosphate + UDP-glucose (R00289, EC 2.7.7.9). Catalysed by UTP---glucose-1-phosphate uridylyltransferase: PMT9312_0154.

[UDP-GlcA/GalA biosynthesis, UDP-Glc => UDP-GlcA => UDP-GalA (module M00999, complete in this genome)]
Step 1: UDP-glucose => UDP-glucuronate. UDP-glucose + H2O + 2 NAD+ <=> UDP-glucuronate + 2 NADH + 2 H+ (R00286, EC 1.1.1.22). Catalysed by UDPglucose 6-dehydrogenase: PMT9312_1312.
Step 2: UDP-glucuronate <=> UDP-D-galacturonate (R01385, EC 5.1.3.6). Catalysed by UDP-glucuronate 4-epimerase: PMT9312_1313.

[Further reactions]
D-Fructose 6-phosphate <=> D-Mannose 6-phosphate. D-Mannose 6-phosphate <=> D-Fructose 6-phosphate (R00772, EC 5.3.1.8). Catalysed by mannose-6-phosphate isomerase: PMT9312_1329.
UDP-glucose <=> UDP-alpha-D-galactose (R00291, EC 5.1.3.2). Catalysed by UDP-glucose 4-epimerase: PMT9312_1317, PMT9312_1334.
alpha-D-Glucose 6-phosphate <=> beta-D-Fructose 6-phosphate (R02740, EC 5.3.1.9). Catalysed by glucose-6-phosphate isomerase: PMT9312_0910.
alpha-D-Glucose 6-phosphate <=> D-Fructose 6-phosphate (R13199, EC 5.3.1.9). Catalysed by glucose-6-phosphate isomerase: PMT9312_0910.
D-Glucose 1-phosphate <=> ADP-glucose. ATP + D-Glucose 1-phosphate <=> Diphosphate + ADP-glucose (R00948, EC 2.7.7.27). Catalysed by glucose-1-phosphate adenylyltransferase: PMT9312_0777.
UDP-glucose => UDP-6-sulfoquinovose. UDP-glucose + Sulfite <=> UDP-6-sulfoquinovose + H2O (R05775, EC 3.13.1.1). Catalysed by UDP-sulfoquinovose synthase: PMT9312_1757.
D-Fructose => D-Fructose 6-phosphate. ATP + D-Fructose <=> ADP + D-Fructose 6-phosphate (R00760, EC 2.7.1.4). Catalysed by fructokinase: PMT9312_1720.

[Modules complete in this genome]
UDP-Glc biosynthesis, Glc => UDP-Glc (M00549)
UDP-GlcNAc biosynthesis, prokaryotes, Fru-6P => UDP-GlcNAc (M00909)
UDP-MurNAc biosynthesis, Fru-6P => UDP-MurNAc (M00995)
UDP-GlcA/GalA biosynthesis, UDP-Glc => UDP-GlcA => UDP-GalA (M00999)
